Hyphomicrobium-nitrativorans (paromita98/RECONSTRUCTION-OF-GENOME-SCALE-METABOLIC-MODEL): pyrimidine deoxyribonucleosides degradation
Organism: Hyphomicrobium nitrativorans
3 reactions.

1. Deoxyguanosine:orthophosphate ribosyltransferase (rxn01446_c0), EC 2.4.2.1
   Phosphate + Deoxyguanosine <=> Guanine + deoxyribose-1-phosphate  (cytosol)

2. deoxyuridine:orthophosphate 2-deoxy-D-ribosyltransferase (rxn01799_c0), EC 2.4.2.1
   Phosphate + Deoxyuridine <=> Uracil + deoxyribose-1-phosphate  (cytosol)

3. Deoxyinosine:orthophosphate ribosyltransferase (rxn01985_c0), EC 2.4.2.1
   Phosphate + Deoxyinosine <=> HYXN + deoxyribose-1-phosphate  (cytosol)